Path2Models BMID000000140876: Polycyclic aromatic hydrocarbon degradation
Organism: Amycolatopsis mediterranei S699
3 reactions and 3 genes.
The model assigns no subsystems; reactions are grouped by the KEGG pathway of their KEGG reaction, so a group may be only a fragment of its pathway. Arrows are two-way because the pipeline did not curate directions.

1. Protocatechuate:oxygen 3,4-oxidoreductase (decyclizing) (MNXR4119_i), EC 1.13.11.3
   2 H(+) + 3-carboxy-cis,cis-muconate(3-) <-> 3,4-dihydroxybenzoate + dioxygen  (intracellular)
   Genes: pcaH [RAM_09440] or pcaG [RAM_09445]
   KEGG R01631

2. 4,5-Dihydroxyphthalate carboxy-lyase (3,4-dihydroxybenzoate-forming) (MNXR7053_i), EC 4.1.1.55
   H(+) + 4,5-dihydroxyphthalate(2-) <-> CO(2) + 3,4-dihydroxybenzoate  (intracellular)
   Genes: RAM_RS31750 [RAM_32380]
   KEGG R01635

3. 4-Hydroxyphthalate carboxy-lyase (MNXR41871_i), EC 4.1.1.55
   H(+) + 4-Hydroxyphthalate <-> CO(2) + 3-hydroxybenzoate  (intracellular)
   Genes: RAM_RS31750 [RAM_32380]
   KEGG R05375

Genes: pcaH, pcaG, RAM_RS31750